Oxidative Phosphorylation in Lactobacillus pontis DSM 8475
Subsystem of EMBL GEMs Lactobacillus pontis DSM 8475, a genome-scale metabolic model of Lactobacillus pontis DSM 8475. It holds 5 reactions and 5 genes.
The model file names no subsystems; reactions are grouped by the subsystem or pathway that their identifiers have in BiGG, VMH, KEGG or MetaCyc, so a group may be only a fragment of its pathway.

- ATP [cytosol] + H2O [cytosol] + Calcium [extracellular space] -> ADP [cytosol] + Calcium [cytosol] + H+ [cytosol] + Phosphate [cytosol]. Calcium transport via ABC system (EC 3.6.3.8), no gene assigned.
- H+ + Nicotinamide adenine dinucleotide phosphate - reduced + Ubiquinone -> Nicotinamide adenine dinucleotide phosphate + Ubiquinol in the cytosol. QRr, encoded by LP475_RS00870.
- H+ + Nicotinamide adenine dinucleotide phosphate - reduced + Oxidized thioredoxin -> Nicotinamide adenine dinucleotide phosphate + Reduced thioredoxin in the cytosol. Thioredoxin reductase (NADPH) (EC 1.8.1.9), encoded by LP475_RS05250 or trxA or LP475_RS07975 or trxA or trxB.
- 2 H+ [cytosol] + Menaquinol 8 [cytosol] + 0.5 O2 [cytosol] -> H2O [cytosol] + Menaquinone 8 [cytosol] + 2 H+ [periplasm]. Cytochrome oxidase bd (menaquinol-8: 2 protons) (periplasm), no gene assigned.
- 2 H+ [cytosol] + H2 [cytosol] + Menaquinone 8 [cytosol] -> Menaquinol 8 [cytosol] + 2 H+ [periplasm]. Hydrogenase (menaquinone8: 2 protons) (periplasm), no gene assigned.